glutaminebiosynthesis in an organism or community that the file does not name
Subsystem of PlantCoreMetabolism v2.0.0 (cropsinsilico/tissue-specific-FBA-models), a genome-scale metabolic model of an organism or community that the file does not name. It holds 3 reactions.

- 0.35 aATP + L-Glutamate + NH3 + 0.65 ATP -> L-Glutamine + 0.3 aPi + 0.55 H+ + 0.7 Pi + 0.5 ADP + 0.5 aADP in the cytoplasm. GLUTAMINESYN-RXN:Glutamate--ammonia ligase (EC 6.3.1.2), no gene assigned.
- 0.1 aATP + L-Glutamate + 0.9 ATP + NH3 -> 0.9 H+ + 0.2 aADP + 0.8 ADP + L-Glutamine + Pi in the mitochondrion. GLUTAMINESYN-RXN:Glutamate--ammonia ligase (EC 6.3.1.2), no gene assigned.
- NH3 + 0.1 aATP + L-Glutamate + 0.9 ATP -> L-Glutamine + 0.2 aADP + 0.8 ADP + 0.9 H+ + Pi in the plastid. GLUTAMINESYN-RXN:Glutamate--ammonia ligase (EC 6.3.1.2), no gene assigned.